Cardiolipin Biosynthesis CL(i-12:0/i-20:0/i-15:0/a-15:0) (SMP0053810, PW054718)

Organism: Homo sapiens
Category: Disease

Summary
Cardiolipin (CL) is an important component of the inner mitochondrial membrane where it constitutes about 20% of the total lipid composition. It is essential for the optimal function of numerous enzymes that are involved in mitochondrial energy metabolism. (Wikipedia) Cardiolipin biosynthesis occurs mainly in the mitochondria, but there also exists an alternative synthesis route for CDP-diacylglycerol that takes place in the endoplasmic reticulum. This second route may supplement this pathway. All membrane-localized enzymes are coloured dark green in the image. First, dihydroxyacetone phosphate (or glycerone phosphate) from glycolysis is used by the cytosolic enzyme glycerol-3-phosphate dehydrogenase [NAD(+)] to synthesize sn-glycerol 3-phosphate. Second, the mitochondrial outer membrane enzyme glycerol-3-phosphate acyltransferase esterifies an acyl-group to the sn-1 position of sn-glycerol 3-phosphate to form 1-acyl-sn-glycerol 3-phosphate (lysophosphatidic acid or LPA). Third, the enzyme 1-acyl-sn-glycerol-3-phosphate acyltransferase converts LPA into phosphatidic acid (PA or 1,2-diacyl-sn-glycerol 3-phosphate) by esterifying an acyl-group to the sn-2 position of the glycerol backbone. PA is then transferred to the inner mitochondrial membrane to continue cardiolipin synthesis. Fourth, magnesium-dependent phosphatidate cytidylyltransferase catalyzes the conversion of PA into CDP-diacylglycerol. Fifth, CDP-diacylglycerol--glycerol-3-phosphate 3-phosphatidyltransferase synthesizes phosphatidylglycerophosphate (PGP). Sixth, phosphatidylglycerophosphatase and protein-tyrosine phosphatase dephosphorylates PGP to form phosphatidylglycerol (PG). Last, cardiolipin synthase catalyzes the synthesis of cardiolipin by transferring a phosphatidyl group from a second CDP-diacylglycerol to PG. It requires a divalent metal cation cofactor. Newly synthesized cardiolipins undergo remodeling, a process carried out by the enzyme tafazzin. A mutated tafazzin gene disrupts this post-synthetic remodeling and causes Barth syndrome (BTHS), an X-linked human disease (PMID: 16973164). BTHS patients seem to lack acyl specificity and consequently, many potential cardiolipin species can exist (PMID: 16226238).

Reactions and transport
1. NADH + Dihydroxyacetone phosphate + Hydrogen Ion => NAD + Glycerol 3-phosphate; catalyst: Glycerol-3-phosphate dehydrogenase [NAD(+)], cytoplasmic (GPD1)
2. Isododecanoyl-CoA + Glycerol 3-phosphate => Coenzyme A + LPA(i-12:0/0:0); catalyst: Glycerol-3-phosphate acyltransferase 1, mitochondrial (GPAM)
3. LPA(i-12:0/0:0) + Isoeicosanoyl-CoA => Coenzyme A + PA(i-12:0/i-20:0); catalyst: 1-acyl-sn-glycerol-3-phosphate acyltransferase epsilon (AGPAT5)
4. Cytidine triphosphate + PA(i-12:0/i-20:0) => CDP-DG(i-12:0/i-20:0) + Pyrophosphate; catalyst: Phosphatidate cytidylyltransferase 2 (CDS2); EC 2.7.7.41
5. CDP-DG(i-12:0/i-20:0) + Glycerol 3-phosphate => Cytidine monophosphate + PGP(i-12:0/i-20:0); catalyst: CDP-diacylglycerol--glycerol-3-phosphate 3-phosphatidyltransferase, mitochondrial (PGS1); EC 2.7.8.5
6. Water + PGP(i-12:0/i-20:0) => Phosphate + PG(i-12:0/i-20:0); catalyst: Phosphatidylglycerophosphatase and protein-tyrosine phosphatase 1 (PTPMT1)
7. CDP-DG(i-15:0/a-15:0) + PG(i-12:0/i-20:0) => Cytidine monophosphate + CL(i-12:0/i-20:0/i-15:0/a-15:0); catalyst: Cardiolipin synthase (CRLS1)

Linked pathways
Glycolysis via Dihydroxyacetone phosphate

Proteins
Phosphatidate cytidylyltransferase 2 (CDS2, O95674); Cardiolipin synthase (CRLS1, Q9UJA2); CDP-diacylglycerol--glycerol-3-phosphate 3-phosphatidyltransferase, mitochondrial (PGS1, Q32NB8); Glycerol-3-phosphate acyltransferase 1, mitochondrial (GPAM, Q9HCL2); Glycerol-3-phosphate dehydrogenase [NAD(+)], cytoplasmic (GPD1, P21695); Phosphatidylglycerophosphatase and protein-tyrosine phosphatase 1 (PTPMT1, Q8WUK0); 1-acyl-sn-glycerol-3-phosphate acyltransferase epsilon (AGPAT5, Q9NUQ2)

Metabolites
CDP-DG(i-12:0/i-20:0); CDP-DG(i-15:0/a-15:0); CL(i-12:0/i-20:0/i-15:0/a-15:0); Coenzyme A; Cytidine monophosphate; Cytidine triphosphate; Dihydroxyacetone phosphate; Glycerol 3-phosphate; Hydrogen Ion; Isododecanoyl-CoA; Isoeicosanoyl-CoA; LPA(i-12:0/0:0); NAD; NADH; PA(i-12:0/i-20:0); PG(i-12:0/i-20:0); PGP(i-12:0/i-20:0); Phosphate; Pyrophosphate; Water

References
PMID 16678169, PMID 21173190, PMID 22409430, PMID 18238778, PMID 16460752, PMID 24549054, PMID 7772607, PMID 14702039, PMID 17974005